Lactobacillus plantarum strain Nizo2831 (Tjmoutinho/Lactobacillus): Drug metabolism - cytochrome P450
Organism: Lactiplantibacillus plantarum
3 reactions and 5 genes.
The model file names no subsystems; reactions are grouped by the subsystem or pathway that their identifiers have in BiGG, VMH, KEGG or MetaCyc, so a group may be only a fragment of its pathway.

reaction | equation | compartment | EC | gene rule | PMID
4-hydroxy-5-phenyltetrahydro-1,3-oxazin-2-one:NAD+ oxidoreductase | NAD + 4-Hydroxy-5-phenyltetrahydro-1,3-oxazin-2-one <-> NADH + H+ + 5-Phenyl-1,3-oxazinane-2,4-dione | cytosol | 1.1.1.1 | 1590_._217_._peg_._2112 or 1590_._217_._peg_._2477 or 1590_._217_._peg_._2612 or 1590_._217_._peg_._2666 or 1590_._217_._peg_._291 | -
alcophosphamide:NAD+ oxidoreductase | NADH + H+ + Aldophosphamide <-> NAD + Alcophosphamide | cytosol | 1.1.1.1 | 1590_._217_._peg_._2112 or 1590_._217_._peg_._2477 or 1590_._217_._peg_._2612 or 1590_._217_._peg_._2666 or 1590_._217_._peg_._291 | -
2-phenyl-1,3-propanediol monocarbamate:NAD+ oxidoreductase | NAD + 2-Phenyl-1,3-propanediol monocarbamate <-> NADH + H+ + 3-Carbamoyl-2-phenylpropionaldehyde | cytosol | 1.1.1.1 | 1590_._217_._peg_._2112 or 1590_._217_._peg_._2477 or 1590_._217_._peg_._2612 or 1590_._217_._peg_._2666 or 1590_._217_._peg_._291 | -

Genes: 1590_._217_._peg_._2112, 1590_._217_._peg_._2477, 1590_._217_._peg_._2612, 1590_._217_._peg_._2666, 1590_._217_._peg_._291